Monobactam biosynthesis - Brucella suis bv. 3
KEGG pathway bsz00261
Organism: Brucella suis bv. 3 (Prokaryotes > Bacteria > Alphaproteobacteria > Brucella)
The steps and any description are KEGG's general ones. This genome's genes are matched to them by orthology.
Class: Metabolism > Biosynthesis of other secondary metabolites

[Reactions]
  L-Aspartate => 4-Phospho-L-aspartate. ATP + L-Aspartate <=> ADP + 4-Phospho-L-aspartate (R00480, EC 2.7.2.4). Catalysed by aspartate kinase: DK67_480.
  Sulfate => Adenylyl sulfate. ATP + Sulfate <=> Diphosphate + Adenylyl sulfate (R00529, EC 2.7.7.4). Catalysed by bifunctional enzyme CysN/CysC: cysC (DK67_8); sulfate adenylyltransferase subunit 2: cysD (DK67_9).
  Pyruvate + L-Aspartate 4-semialdehyde => (2S,4S)-4-Hydroxy-2,3,4,5-tetrahydrodipicolinate. L-Aspartate 4-semialdehyde + Pyruvate <=> (2S,4S)-4-Hydroxy-2,3,4,5-tetrahydrodipicolinate + H2O (R10147, EC 4.3.3.7). Catalysed by 4-hydroxy-tetrahydrodipicolinate synthase: dapA (DK67_1565), DK67_2413.
  (2S,4S)-4-Hydroxy-2,3,4,5-tetrahydrodipicolinate => 2,3,4,5-Tetrahydrodipicolinate. 2,3,4,5-Tetrahydrodipicolinate + NAD+ + H2O <=> (2S,4S)-4-Hydroxy-2,3,4,5-tetrahydrodipicolinate + NADH + H+ (R04198, EC 1.17.1.8). Catalysed by 4-hydroxy-tetrahydrodipicolinate reductase: dapB (DK67_2997).
  (2S,4S)-4-Hydroxy-2,3,4,5-tetrahydrodipicolinate => 2,3,4,5-Tetrahydrodipicolinate. 2,3,4,5-Tetrahydrodipicolinate + NADP+ + H2O <=> (2S,4S)-4-Hydroxy-2,3,4,5-tetrahydrodipicolinate + NADPH + H+ (R04199, EC 1.17.1.8). Catalysed by 4-hydroxy-tetrahydrodipicolinate reductase: dapB.

[Other genes on the map]
  asd (DK67_2840): aspartate-semialdehyde dehydrogenase [K00133; EC 1.2.1.11]
